# Taurine and hypotaurine metabolism - Escherichia coli O6:K15:H31 536 (UPEC)
KEGG pathway ecp00430
Organism: Escherichia coli O6:K15:H31 536 (UPEC) (Prokaryotes > Bacteria > Enterobacteria > Escherichia)
The steps and any description are KEGG's general ones. This genome's genes are matched to them by orthology.
Class: Metabolism > Metabolism of other amino acids

[Phosphate acetyltransferase-acetate kinase pathway, acetyl-CoA => acetate (module M00579, complete in this genome)]
1. Acetyl-CoA <=> Acetyl phosphate. Acetyl-CoA + Orthophosphate <=> CoA + Acetyl phosphate (R00230, EC 2.3.1.8). Catalysed by phosphate acetyltransferase: ECP_2336; putative phosphotransacetylase: ECP_4597.
2. Acetyl phosphate <=> Acetate. ATP + Acetate <=> ADP + Acetyl phosphate (R00315, EC 2.7.2.1). Catalysed by acetate kinase: ECP_2335.

[Further reactions]
* L-Cysteate => Taurine. L-Cysteate <=> Taurine + CO2 (R01682, EC 4.1.1.15). Catalysed by glutamate decarboxylase: ECP_1489, ECP_3616.
* Taurine => 5-L-Glutamyl-taurine. (5-L-Glutamyl)-peptide + Taurine <=> Peptide + 5-L-Glutamyl-taurine (R01687, EC 2.3.2.2). Catalysed by gamma-glutamyltranspeptidase / glutathione hydrolase: ECP_3540.
* Taurine => Aminoacetaldehyde + Sulfite. Taurine + 2-Oxoglutarate + Oxygen <=> Sulfite + Aminoacetaldehyde + Succinate + CO2 (R05320, EC 1.14.11.17). Catalysed by taurine dioxygenase: ECP_0431.
* 3-Sulfino-L-alanine => Hypotaurine. 3-Sulfino-L-alanine <=> Hypotaurine + CO2 (R02466, EC 4.1.1.15). Catalysed by glutamate decarboxylase: ECP_1489, ECP_3616.

[Modules complete in this genome]
* Phosphate acetyltransferase-acetate kinase pathway, acetyl-CoA => acetate (M00579)
